A KEGG organism pathway
Organism: Corynebacterium diphtheriae 241 (Prokaryotes > Bacteria > Actinomycetota > Corynebacterium)
Derived from the reference map by orthology, which does not show that the pathway is active here.

[Genes]
- CD241_r001: 16S ribosomal RNA [K01977]
- CD241_r004: 16S ribosomal RNA [K01977]
- CD241_r009: 16S ribosomal RNA [K01977]
- CD241_r012: 16S ribosomal RNA [K01977]
- CD241_r015: 16S ribosomal RNA [K01977]
- CD241_r002: 23S ribosomal RNA [K01980]
- CD241_r005: 23S ribosomal RNA [K01980]
- CD241_r008: 23S ribosomal RNA [K01980]
- CD241_r011: 23S ribosomal RNA [K01980]
- CD241_r014: 23S ribosomal RNA [K01980]
- CD241_r003: 5S RNA [K01985]
- CD241_r006: 5S RNA [K01985]
- CD241_r007: 5S RNA [K01985]
- CD241_r010: 5S RNA [K01985]
- CD241_r013: 5S RNA [K01985]
- rpsA (CD241_1079): 30S ribosomal protein S1 [K02945]
- rpsB (CD241_1453): 30S ribosomal protein S2 [K02967]
- rpsC (CD241_0418): 30S ribosomal protein S3 [K02982]
- rpsD (CD241_0485): 30S ribosomal protein S4 [K02986]
- rpsE (CD241_0464): 30S ribosomal protein S5 [K02988]
- rpsF (CD241_2178): 30S ribosomal protein S6 [K02990]
- rpsG (CD241_0407): 30S ribosomal protein S7 [K02992]
- rpsH (CD241_0461): 30S ribosomal protein S8 [K02994]
- rpsI (CD241_0499): 30S ribosomal protein S9 [K02996]
- rpsJ (CD241_0411): 30S ribosomal protein S10 [K02946]
- rpsK (CD241_0484): 30S ribosomal protein S11 [K02948]
- rpsL (CD241_0406): 30S ribosomal protein S12 [K02950]
- rpsM (CD241_0483): 30S ribosomal protein S13 [K02952]
- rpsN (CD241_0761): 30S ribosomal protein S14 [K02954]
- rpsO (CD241_1414): 30S ribosomal protein S15 [K02956]
- rpsP (CD241_1470): 30S ribosomal protein S16 [K02959]
- rpsQ (CD241_0421): 30S ribosomal protein S17 [K02961]
- rpsR (CD241_0760): 30S ribosomal protein S18 [K02963]
- rpsS (CD241_0416): 30S ribosomal protein S19 [K02965]
- rpsT (CD241_1698): 30S ribosomal protein S20 [K02968]
- rplA (CD241_0371): 50S ribosomal protein L1 [K02863]
- rplB (CD241_0415): 50S ribosomal protein L2 [K02886]
- rplC (CD241_0412): 50S ribosomal protein L3 [K02906]
- rplD (CD241_0413): 50S ribosomal protein L4 [K02926]
- rplE1 (CD241_0428): 50S ribosomal protein L5 [K02931]
- rplF (CD241_0462): 50S ribosomal protein L6 [K02933]
- rplI (CD241_2176): 50S ribosomal protein L9 [K02939]
- rplJ (CD241_0372): 50S ribosomal protein L10 [K02864]
- rplK (CD241_0370): 50S ribosomal protein L11 [K02867]
- rplL (CD241_0373): 50S ribosomal protein L7/L12 [K02935]
- rplM (CD241_0498): 50S ribosomal protein L13 [K02871]
- rplN2 (CD241_0426): 50S ribosomal protein L14 [K02874]
- rplO (CD241_0466): 50S ribosomal protein L15 [K02876]
- rplP (CD241_0419): 50S ribosomal protein L16 [K02878]
- rplQ (CD241_0487): 50S ribosomal protein L17 [K02879]
- rplR (CD241_0463): 50S ribosomal protein L18 [K02881]
- rplS (CD241_1465): 50S ribosomal protein L19 [K02884]
- rplT (CD241_1093): 50S ribosomal protein L20 [K02887]
- rplU (CD241_1713): 50S ribosomal protein L21 [K02888]
- rplV (CD241_0417): 50S ribosomal protein L22 [K02890]
- rplW (CD241_0414): 50S ribosomal protein L23 [K02892]
- rplX2 (CD241_0427): 50S ribosomal protein L24 [K02895]
- rplY (CD241_0808): 50S ribosomal protein L25 [K02897]
- rpmA (CD241_1712): 50S ribosomal protein L27 [K02899]
- rpmB (CD241_0763): 50S ribosomal protein L28 [K02902]
- rpmC (CD241_0420): 50S ribosomal protein L29 [K02904]
- rpmD (CD241_0465): 50S ribosomal protein L30 [K02907]
- CD241_0764: 50S ribosomal protein L31 [K02909]
- rpmF (CD241_0765): 50S ribosomal protein L32 [K02911]
- rpmG (CD241_0762): 50S ribosomal protein L33 [K02913]
- rpmH (CD241_2260): 50S ribosomal protein L34 [K02914]
- rpmI (CD241_1092): 50S ribosomal protein L35 [K02916]
- rpmJ (CD241_1780): 50S ribosomal protein L36 [K02919]

This pathway is Ribosome - Corynebacterium diphtheriae 241.
KEGG pathway cdp03010
Class: Genetic Information Processing > Translation
